# Cardiolipin Biosynthesis CL(i-13:0/16:0/19:0/a-25:0) (SMP0315409)

Organism: Mus musculus
Category: Metabolite Pathway / Metabolic

## Description
Cardiolipin (CL) is an important component of the inner mitochondrial membrane where it constitutes about 20% of the total lipid composition. It is essential for the optimal function of numerous enzymes that are involved in mitochondrial energy metabolism (Wikipedia). Cardiolipin biosynthesis occurs mainly in the mitochondria, but there also exists an alternative synthesis route for CDP-diacylglycerol that takes place in the endoplasmic reticulum. This second route may supplement this pathway. All membrane-localized enzymes are coloured dark green in the image. First, dihydroxyacetone phosphate (or glycerone phosphate) from glycolysis is used by the cytosolic enzyme glycerol-3-phosphate dehydrogenase [NAD(+)] to synthesize sn-glycerol 3-phosphate. Second, the mitochondrial outer membrane enzyme glycerol-3-phosphate acyltransferase esterifies an acyl-group to the sn-1 position of sn-glycerol 3-phosphate to form 1-acyl-sn-glycerol 3-phosphate (lysophosphatidic acid or LPA). Third, the enzyme 1-acyl-sn-glycerol-3-phosphate acyltransferase converts LPA into phosphatidic acid (PA or 1,2-diacyl-sn-glycerol 3-phosphate) by esterifying an acyl-group to the sn-2 position of the glycerol backbone. PA is then transferred to the inner mitochondrial membrane to continue cardiolipin synthesis. Fourth, magnesium-dependent phosphatidate cytidylyltransferase catalyzes the conversion of PA into CDP-diacylglycerol. Fifth, CDP-diacylglycerol--glycerol-3-phosphate 3-phosphatidyltransferase synthesizes phosphatidylglycerophosphate (PGP). Sixth, phosphatidylglycerophosphatase and protein-tyrosine phosphatase dephosphorylates PGP to form phosphatidylglycerol (PG). Last, cardiolipin synthase catalyzes the synthesis of cardiolipin by transferring a phosphatidyl group from a second CDP-diacylglycerol to PG. It requires a divalent metal cation cofactor.

## References
PMID 3027100, PMID 3755721, PMID 3015943, PMID 1721057, PMID 16682971, PMID 16141072